A KEGG organism pathway
Organism: Arthrobacter sp. 'calajunan' LS16 (Prokaryotes > Bacteria > Actinomycetota > Arthrobacter)
The steps and any description are KEGG's general ones. This genome's genes are matched to them by orthology.
Only part of this genome's gene assignments is listed here. (part 3 of 6)

## Reaction sequence 45
(6) 5-Amino-6-(1-D-ribitylamino)uracil + L-3,4-Dihydroxybutan-2-one 4-phosphate <=> 6,7-Dimethyl-8-(D-ribityl)lumazine. 5-Amino-6-(1-D-ribitylamino)uracil + L-3,4-Dihydroxybutan-2-one 4-phosphate <=> 6,7-Dimethyl-8-(D-ribityl)lumazine + 2 H2O + Orthophosphate (R04457, EC 2.5.1.78). Catalysed by 6,7-dimethyl-8-ribityllumazine synthase: AFL94_10345.
(7) 6,7-Dimethyl-8-(D-ribityl)lumazine <=> Riboflavin. 2 6,7-Dimethyl-8-(D-ribityl)lumazine <=> Riboflavin + 5-Amino-6-(1-D-ribitylamino)uracil (R00066, EC 2.5.1.9). Catalysed by riboflavin synthase: AFL94_10355.
(8) Riboflavin <=> FMN. ATP + Riboflavin <=> ADP + FMN (R00549, EC 2.7.1.26). Catalysed by riboflavin kinase / FMN adenylyltransferase: AFL94_04800.
(9) FMN <=> FAD. ATP + FMN <=> Diphosphate + FAD (R00161, EC 2.7.7.2). Catalysed by riboflavin kinase / FMN adenylyltransferase: AFL94_04800.

## Reaction sequence 46 (genes listed for only part of it)
(1) Acetyl-CoA <=> Pyruvate. Reaction R01196 or R10866.
(2) Pyruvate <=> Phosphoenolpyruvate. ATP + Pyruvate + H2O <=> AMP + Phosphoenolpyruvate + Orthophosphate (R00199, EC 2.7.9.2). Catalysed by pyruvate, water dikinase: AFL94_15800, AFL94_15805.
(3) Phosphoenolpyruvate <=> Oxaloacetate. Reaction R00345.
- Alternative to steps 2-3: Pyruvate <=> Oxaloacetate. ATP + Pyruvate + HCO3- <=> ADP + Orthophosphate + Oxaloacetate (R00344, EC 6.4.1.1). Catalysed by pyruvate carboxylase: AFL94_05675.
(4) Oxaloacetate <=> (S)-Malate. Reaction R00342.
(5) (S)-Malate <=> Fumarate. Reaction R01082 (AFL94_13135, aspA), as in step 7 of reaction sequence 13.
(6) Fumarate <=> Succinate. Reaction R02164 (AFL94_03415, AFL94_09420, AFL94_03410), as in step 6 of reaction sequence 13.
(7) Succinate <=> Succinyl-CoA. Reaction R00405 (AFL94_02720, AFL94_02715), as in step 4 of reaction sequence 16.
(8) Succinyl-CoA <=> 2-Oxoglutarate. Reaction R01197.
(9) 2-Oxoglutarate <=> Isocitrate. Reaction R00267 (AFL94_03110), as in step 3 of reaction sequence 11.
(10) Isocitrate <=> cis-Aconitate. Reaction R01900 (acnA), as in step 2 of reaction sequence 11.
(11) cis-Aconitate <=> Citrate. Reaction R01325 (acnA), as in step 2 of reaction sequence 11.
(12) Citrate <=> (3S)-Citryl-CoA. Reaction R01322.
(13) (3S)-Citryl-CoA <=> Oxaloacetate + Acetyl-CoA. Reaction R00354.

## Reaction sequence 47 (genes listed for only part of it)
(1) L-Glutamyl-tRNA(Glu) <=> (S)-4-Amino-5-oxopentanoate. Reaction R04109 (AFL94_11310), as in step 2 of reaction sequence 44.
(2) (S)-4-Amino-5-oxopentanoate <=> 5-Aminolevulinate. Reaction R02272 (AFL94_11270), as in step 3 of reaction sequence 44.
(3) 5-Aminolevulinate <=> Porphobilinogen. Reaction R00036 (AFL94_11275), as in step 4 of reaction sequence 44.
(4) Porphobilinogen <=> Hydroxymethylbilane. Reaction R00084 (AFL94_11285), as in step 5 of reaction sequence 44.
(5) Hydroxymethylbilane <=> Uroporphyrinogen III. Reaction R03165 (AFL94_11280, AFL94_14765), as in step 6 of reaction sequence 44.
(6) Uroporphyrinogen III <=> Coproporphyrinogen III. Reaction R03197 (AFL94_11305), as in step 7 of reaction sequence 44.
(7) Coproporphyrinogen III <=> Coproporphyrin III. Coproporphyrinogen III + 3 Oxygen <=> Coproporphyrin III + 3 Hydrogen peroxide (R04178, EC 1.3.3.15). Catalysed by protoporphyrinogen/coproporphyrinogen III oxidase: AFL94_11300.
(8) Coproporphyrin III <=> Fe-coproporphyrin III. Fe-coproporphyrin III + 2 H+ <=> Coproporphyrin III + Fe2+ (R11329, EC 4.99.1.9). Catalysed by protoporphyrin/coproporphyrin ferrochelatase: AFL94_11290, AFL94_17285.
(9) Fe-coproporphyrin III <=> Heme. Reaction R11522.

## Reaction sequence 48 (genes listed for only part of it)
(1) Chorismate <=> Isochorismate (R01717, EC 5.4.4.2). Catalysed by menaquinone-specific isochorismate synthase: AFL94_12435.
(2) Isochorismate <=> 2-Succinyl-5-enolpyruvyl-6-hydroxy-3-cyclohexene-1-carboxylate. Isochorismate + 2-Oxoglutarate <=> 2-Succinyl-5-enolpyruvyl-6-hydroxy-3-cyclohexene-1-carboxylate + CO2 (R08165, EC 2.2.1.9). Catalysed by 2-succinyl-5-enolpyruvyl-6-hydroxy-3-cyclohexene-1-carboxylate synthase: AFL94_12455.
(3) 2-Succinyl-5-enolpyruvyl-6-hydroxy-3-cyclohexene-1-carboxylate <=> (1R,6R)-6-Hydroxy-2-succinylcyclohexa-2,4-diene-1-carboxylate. Reaction R08166.
(4) (1R,6R)-6-Hydroxy-2-succinylcyclohexa-2,4-diene-1-carboxylate <=> 2-Succinylbenzoate. 2-Succinylbenzoate + H2O <=> (1R,6R)-6-Hydroxy-2-succinylcyclohexa-2,4-diene-1-carboxylate (R04031, EC 4.2.1.113). Catalysed by o-succinylbenzoate synthase: AFL94_12465.
(5) 2-Succinylbenzoate <=> 2-Succinylbenzoyl-CoA. ATP + 2-Succinylbenzoate + CoA <=> AMP + Diphosphate + 2-Succinylbenzoyl-CoA (R04030, EC 6.2.1.26). Catalysed by o-succinylbenzoate---CoA ligase: AFL94_12645.
(6) 2-Succinylbenzoyl-CoA <=> 1,4-Dihydroxy-2-naphthoyl-CoA. 2-Succinylbenzoyl-CoA <=> 1,4-Dihydroxy-2-naphthoyl-CoA + H2O (R07263, EC 4.1.3.36). Catalysed by naphthoate synthase: AFL94_12640.
(7) 1,4-Dihydroxy-2-naphthoyl-CoA <=> 1,4-Dihydroxy-2-naphthoate. Reaction R07262.
(8) 1,4-Dihydroxy-2-naphthoate + all-trans-Polyprenyl diphosphate <=> Demethylmenaquinol. all-trans-Polyprenyl diphosphate + 1,4-Dihydroxy-2-naphthoate <=> Demethylmenaquinol + Diphosphate + CO2 (R10757, EC 2.5.1.74). Catalysed by 1,4-dihydroxy-2-naphthoate polyprenyltransferase: AFL94_12650.
(9) Demethylmenaquinol <=> Menaquinol. Demethylmenaquinol + S-Adenosyl-L-methionine <=> Menaquinol + S-Adenosyl-L-homocysteine (R09736, EC 2.1.1.163). Catalysed by demethylmenaquinone methyltransferase / 2-methoxy-6-polyprenyl-1,4-benzoquinol methylase: AFL94_00650.

## Reaction sequence 49
(1) Chorismate <=> Anthranilate. Chorismate + Ammonia <=> Anthranilate + Pyruvate + H2O (R00985, EC 4.1.3.27). Catalysed by anthranilate synthase component I: AFL94_10315. Alternatively: Chorismate + L-Glutamine <=> Anthranilate + Pyruvate + L-Glutamate (R00986, EC 4.1.3.27). Catalysed by anthranilate synthase component I: AFL94_10315.
(2) Anthranilate <=> N-(5-Phospho-D-ribosyl)anthranilate. N-(5-Phospho-D-ribosyl)anthranilate + Diphosphate <=> Anthranilate + 5-Phospho-alpha-D-ribose 1-diphosphate (R01073, EC 2.4.2.18). Catalysed by anthranilate phosphoribosyltransferase: AFL94_08350.
(3) N-(5-Phospho-D-ribosyl)anthranilate <=> 1-(2-Carboxyphenylamino)-1-deoxy-D-ribulose 5-phosphate (R03509, EC 5.3.1.24). Catalysed by phosphoribosylanthranilate isomerase: AFL94_13780; phosphoribosyl isomerase A: AFL94_05285.
(4) 1-(2-Carboxyphenylamino)-1-deoxy-D-ribulose 5-phosphate <=> Indoleglycerol phosphate. 1-(2-Carboxyphenylamino)-1-deoxy-D-ribulose 5-phosphate <=> Indoleglycerol phosphate + CO2 + H2O (R03508, EC 4.1.1.48). Catalysed by indole-3-glycerol phosphate synthase: AFL94_10300.
(5) Indoleglycerol phosphate <=> L-Tryptophan. L-Serine + Indoleglycerol phosphate <=> L-Tryptophan + D-Glyceraldehyde 3-phosphate + H2O (R02722, EC 4.2.1.20). Catalysed by tryptophan synthase alpha chain: AFL94_10290; tryptophan synthase beta chain: AFL94_10295.

## Reaction sequence 50
(1) L-Glutamine <=> Carbamoyl phosphate. 2 ATP + L-Glutamine + HCO3- + H2O <=> 2 ADP + Orthophosphate + L-Glutamate + Carbamoyl phosphate (R00575, EC 6.3.5.5). Catalysed by carbamoyl-phosphate synthase large subunit: carB (AFL94_08615); carbamoyl-phosphate synthase small subunit: AFL94_08620.
(2) Carbamoyl phosphate <=> N-Carbamoyl-L-aspartate. Carbamoyl phosphate + L-Aspartate <=> Orthophosphate + N-Carbamoyl-L-aspartate (R01397, EC 2.1.3.2). Catalysed by aspartate carbamoyltransferase catalytic subunit: AFL94_08635.
(3) N-Carbamoyl-L-aspartate <=> (S)-Dihydroorotate. (S)-Dihydroorotate + H2O <=> N-Carbamoyl-L-aspartate (R01993, EC 3.5.2.3). Catalysed by dihydroorotase: AFL94_08630.
(4) (S)-Dihydroorotate <=> Orotate. (S)-Dihydroorotate + Quinone <=> Orotate + Hydroquinone (R01868, EC 1.3.5.2). Catalysed by dihydroorotate dehydrogenase: AFL94_08415.
(5) Orotate + 5-Phospho-alpha-D-ribose 1-diphosphate <=> Orotidine 5'-phosphate. Orotidine 5'-phosphate + Diphosphate <=> Orotate + 5-Phospho-alpha-D-ribose 1-diphosphate (R01870, EC 2.4.2.10). Catalysed by orotate phosphoribosyltransferase: AFL94_00975.
(6) Orotidine 5'-phosphate <=> UMP. Orotidine 5'-phosphate <=> UMP + CO2 (R00965, EC 4.1.1.23). Catalysed by orotidine-5'-phosphate decarboxylase: AFL94_08610.

## Reaction sequence 51 (genes listed for only part of it)
(1) L-Leucine <=> 4-Methyl-2-oxopentanoate. L-Leucine + 2-Oxoglutarate <=> 4-Methyl-2-oxopentanoate + L-Glutamate (R01090, EC 2.6.1.42). Catalysed by branched-chain amino acid aminotransferase: AFL94_07215.
(2) 4-Methyl-2-oxopentanoate + Enzyme N6-(lipoyl)lysine => [Dihydrolipoyllysine-residue (2-methylpropanoyl)transferase] S-(3-methylbutanoyl)dihydrolipoyllysine. 4-Methyl-2-oxopentanoate + Thiamin diphosphate <=> 3-Methyl-1-hydroxybutyl-ThPP + CO2 (R07601, EC 1.2.4.4). Catalysed by 2-oxoisovalerate dehydrogenase E1 component subunit alpha: AFL94_04550, AFL94_12490, AFL94_14705; 2-oxoisovalerate dehydrogenase E1 component subunit beta: AFL94_04555, AFL94_12485, AFL94_14700. Then: 3-Methyl-1-hydroxybutyl-ThPP + Enzyme N6-(lipoyl)lysine <=> [Dihydrolipoyllysine-residue (2-methylpropanoyl)transferase] S-(3-methylbutanoyl)dihydrolipoyllysine + Thiamin diphosphate (R07602, EC 1.2.4.4). Catalysed by 2-oxoisovalerate dehydrogenase E1 component subunit alpha: AFL94_04550, AFL94_12490, AFL94_14705; 2-oxoisovalerate dehydrogenase E1 component subunit beta: AFL94_04555, AFL94_12485, AFL94_14700.
(3) [Dihydrolipoyllysine-residue (2-methylpropanoyl)transferase] S-(3-methylbutanoyl)dihydrolipoyllysine <=> 3-Methylbutanoyl-CoA + Enzyme N6-(dihydrolipoyl)lysine. 3-Methylbutanoyl-CoA + Enzyme N6-(dihydrolipoyl)lysine <=> CoA + [Dihydrolipoyllysine-residue (2-methylpropanoyl)transferase] S-(3-methylbutanoyl)dihydrolipoyllysine (R04097, EC 2.3.1.168). Catalysed by 2-oxoisovalerate dehydrogenase E2 component (dihydrolipoyl transacylase): AFL94_04560, AFL94_12480, AFL94_14695.
(4) Enzyme N6-(dihydrolipoyl)lysine <=> Enzyme N6-(lipoyl)lysine. Reaction R07618 (AFL94_10740), as in step 3 of reaction sequence 16.
(5) From the product of step 3: 3-Methylbutanoyl-CoA <=> 3-Methylcrotonyl-CoA. Reaction R04095.
(6) 3-Methylcrotonyl-CoA <=> 3-Methylglutaconyl-CoA. ATP + 3-Methylcrotonyl-CoA + HCO3- <=> ADP + Orthophosphate + 3-Methylglutaconyl-CoA (R04138, EC 6.4.1.4). Catalysed by 3-methylcrotonyl-CoA carboxylase alpha subunit: AFL94_16050; 3-methylcrotonyl-CoA carboxylase beta subunit: AFL94_16045.
(7) 3-Methylglutaconyl-CoA <=> (S)-3-Hydroxy-3-methylglutaryl-CoA. Reaction R02085.
(8) (S)-3-Hydroxy-3-methylglutaryl-CoA <=> Acetoacetate. Reaction R01360.

## Reaction sequence 52 (genes listed for only part of it)
(1) Acetyl-CoA + Oxaloacetate <=> Citrate. Reaction R00351 (AFL94_11430, AFL94_05535), as in step 1 of reaction sequence 11.
(2) Citrate <=> cis-Aconitate. Reaction R01325 (acnA), as in step 2 of reaction sequence 11.
(3) cis-Aconitate <=> Isocitrate. Reaction R01900 (acnA), as in step 2 of reaction sequence 11.
(4) Isocitrate <=> Glyoxylate. Isocitrate <=> Succinate + Glyoxylate (R00479, EC 4.1.3.1). Catalysed by isocitrate/methylisocitrate lyase: AFL94_01655.
(5) Acetyl-CoA + Glyoxylate <=> (S)-Malate. (S)-Malate + CoA <=> Acetyl-CoA + H2O + Glyoxylate (R00472, EC 2.3.3.9). Catalysed by malate synthase: AFL94_01650, AFL94_16945.
(6) (S)-Malate <=> Oxaloacetate. Reaction R00342.

## Reaction sequence 53 (genes listed for only part of it)
(1) trans-Cinnamate <=> cis-3-(3-Carboxyethenyl)-3,5-cyclohexadiene-1,2-diol. trans-Cinnamate + Oxygen + NADH + H+ <=> cis-3-(3-Carboxyethenyl)-3,5-cyclohexadiene-1,2-diol + NAD+ (R06783, EC 1.14.12.19). Catalysed by 3-phenylpropionate/trans-cinnamate dioxygenase ferredoxin reductase component: AFL94_13935, AFL94_14240, AFL94_15820.
(2) cis-3-(3-Carboxyethenyl)-3,5-cyclohexadiene-1,2-diol <=> trans-2,3-Dihydroxycinnamate. Reaction R06785.
(3) From the substrate of step 1: trans-Cinnamate <=> trans-3-Hydroxycinnamate. Reaction R06781.
(4) trans-3-Hydroxycinnamate <=> trans-2,3-Dihydroxycinnamate. trans-3-Hydroxycinnamate + Oxygen + NADH + H+ <=> trans-2,3-Dihydroxycinnamate + H2O + NAD+ (R06787, EC 1.14.13.127). Catalysed by 3-(3-hydroxy-phenyl)propionate hydroxylase: AFL94_17525.
(5) trans-2,3-Dihydroxycinnamate <=> 2-Hydroxy-6-ketononatrienedioate. Reaction R06788.
(6) 2-Hydroxy-6-ketononatrienedioate <=> 2-Hydroxy-2,4-pentadienoate. Reaction R06789.
(7) 2-Hydroxy-2,4-pentadienoate <=> 4-Hydroxy-2-oxopentanoate. 2-Hydroxy-2,4-pentadienoate + H2O <=> 4-Hydroxy-2-oxopentanoate (R02601, EC 4.2.1.80). Catalysed by 2-keto-4-pentenoate hydratase: AFL94_16310.
(8) 4-Hydroxy-2-oxopentanoate <=> Acetaldehyde. Acetaldehyde + Pyruvate <=> 4-Hydroxy-2-oxopentanoate (R00750, EC 4.1.3.39). Catalysed by 4-hydroxy 2-oxovalerate aldolase: AFL94_16320.
(9) Acetaldehyde <=> Acetyl-CoA. Acetaldehyde + CoA + NAD+ <=> Acetyl-CoA + NADH + H+ (R00228, EC 1.2.1.10). Catalysed by acetaldehyde dehydrogenase: AFL94_16315.

## Reaction sequence 54 (genes listed for only part of it)
(1) Xanthine <=> Urate. Reaction R02103 (AFL94_14795, AFL94_14790), as in step 7 of reaction sequence 19.
(2) Urate <=> 5-Hydroxyisourate. Urate + Oxygen + H2O <=> 5-Hydroxyisourate + Hydrogen peroxide (R02106, EC 1.7.3.3). Catalysed by urate oxidase: AFL94_16680.
(3) 5-Hydroxyisourate <=> 5-Hydroxy-2-oxo-4-ureido-2,5-dihydro-1H-imidazole-5-carboxylate. 5-Hydroxyisourate + H2O <=> 5-Hydroxy-2-oxo-4-ureido-2,5-dihydro-1H-imidazole-5-carboxylate (R06601, EC 3.5.2.17). Catalysed by 5-hydroxyisourate hydrolase: AFL94_16675.
(4) 5-Hydroxy-2-oxo-4-ureido-2,5-dihydro-1H-imidazole-5-carboxylate <=> (S)-Allantoin. 5-Hydroxy-2-oxo-4-ureido-2,5-dihydro-1H-imidazole-5-carboxylate <=> (S)-Allantoin + CO2 (R06604, EC 4.1.1.97). Catalysed by 2-oxo-4-hydroxy-4-carboxy-5-ureidoimidazoline decarboxylase: AFL94_16670.
(5) (S)-Allantoin <=> Allantoate. (S)-Allantoin + H2O <=> Allantoate (R02425, EC 3.5.2.5). Catalysed by allantoinase: AFL94_15935.
(6) Allantoate <=> Urea. Reaction R02422.

## Reaction sequence 55 (genes listed for only part of it)
(1) L-Tryptophan <=> L-Formylkynurenine. L-Tryptophan + Oxygen <=> L-Formylkynurenine (R00678, EC 1.13.11.11). Catalysed by tryptophan 2,3-dioxygenase: AFL94_02945.
(2) L-Formylkynurenine <=> L-Kynurenine. Reaction R01959.
(3) L-Kynurenine <=> 3-Hydroxy-L-kynurenine. Reaction R01960.
(4) 3-Hydroxy-L-kynurenine <=> 3-Hydroxyanthranilate. 3-Hydroxy-L-kynurenine + H2O <=> 3-Hydroxyanthranilate + L-Alanine (R02668, EC 3.7.1.3). Catalysed by kynureninase: AFL94_01100.
(5) 3-Hydroxyanthranilate <=> 2-Amino-3-carboxymuconate semialdehyde. Reaction R02665.
(6) 2-Amino-3-carboxymuconate semialdehyde <=> Quinolinate. Quinolinate + H2O <=> 2-Amino-3-carboxymuconate semialdehyde (R04293). Non-enzymatic.
(7) Quinolinate <=> Nicotinate D-ribonucleotide. Reaction R03348 (AFL94_06545), as in step 3 of reaction sequence 17.
(8) Nicotinate D-ribonucleotide <=> Deamino-NAD+. Reaction R03005 (AFL94_09530), as in step 4 of reaction sequence 17.
(9) Deamino-NAD+ <=> NAD+. Reaction R00189 (AFL94_00965), as in step 5 of reaction sequence 17.

## Reaction sequence 56 (genes listed for only part of it)
(1) L-Valine <=> 3-Methyl-2-oxobutanoic acid. Reaction R01214 (AFL94_07215), as in step 5 of reaction sequence 2.
(2) 3-Methyl-2-oxobutanoic acid <=> 2-Dehydropantoate. 5,10-Methylenetetrahydrofolate + 3-Methyl-2-oxobutanoic acid + H2O <=> Tetrahydrofolate + 2-Dehydropantoate (R01226, EC 2.1.2.11). Catalysed by 3-methyl-2-oxobutanoate hydroxymethyltransferase: AFL94_10810.
(3) 2-Dehydropantoate <=> (R)-Pantoate. Reaction R02472.
(4) New starting compound: L-Aspartate <=> beta-Alanine. L-Aspartate <=> beta-Alanine + CO2 (R00489, EC 4.1.1.11). Catalysed by aspartate 1-decarboxylase: AFL94_14030.
(5) (R)-Pantoate + beta-Alanine <=> Pantothenate. ATP + (R)-Pantoate + beta-Alanine <=> AMP + Diphosphate + Pantothenate (R02473, EC 6.3.2.1). Catalysed by pantoate--beta-alanine ligase: AFL94_00430.

## Reaction sequence 57 (genes listed for only part of it)
(1) Acetyl-CoA <=> Malonyl-CoA. ATP + Acetyl-CoA + HCO3- <=> ADP + Orthophosphate + Malonyl-CoA (R00742, EC 6.4.1.2). Catalysed by acetyl-CoA/propionyl-CoA/long-chain acyl-CoA carboxylase, biotin carboxylase, biotin carboxyl carrier protein: AFL94_03080, AFL94_03910.
(2) Malonyl-CoA <=> Malonyl-[acyl-carrier protein]. Malonyl-CoA + Acyl-carrier protein <=> CoA + Malonyl-[acyl-carrier protein] (R01626, EC 2.3.1.39). Catalysed by [acyl-carrier-protein] S-malonyltransferase: AFL94_07820.
(3) From the substrate of step 1: Acetyl-CoA <=> Acetyl-[acyl-carrier protein]. Reaction R01624.
(4) Acetyl-[acyl-carrier protein] + Malonyl-[acyl-carrier protein] <=> Acetoacetyl-[acp]. Acetyl-[acyl-carrier protein] + Malonyl-[acyl-carrier protein] <=> Acetoacetyl-[acp] + CO2 + Acyl-carrier protein (R04355, EC 2.3.1.179). Catalysed by 3-oxoacyl-[acyl-carrier-protein] synthase II: AFL94_07830.
- Alternative to steps 3-4: Acetyl-CoA + Malonyl-[acyl-carrier protein] <=> Acetoacetyl-[acp]. Acetyl-CoA + Malonyl-[acyl-carrier protein] <=> Acetoacetyl-[acp] + CoA + CO2 (R10707, EC 2.3.1.180). Catalysed by 3-oxoacyl-[acyl-carrier-protein] synthase III: AFL94_14630.

## Reaction sequence 58 (genes listed for only part of it)
(1) GTP <=> (8S)-3',8-Cyclo-7,8-dihydroguanosine 5'-triphosphate. GTP + S-Adenosyl-L-methionine + Reduced acceptor <=> (8S)-3',8-Cyclo-7,8-dihydroguanosine 5'-triphosphate + 5'-Deoxyadenosine + L-Methionine + Acceptor (R09394, EC 4.1.99.22). Catalysed by GTP 3',8-cyclase: AFL94_02090.
(2) (8S)-3',8-Cyclo-7,8-dihydroguanosine 5'-triphosphate <=> Precursor Z. (8S)-3',8-Cyclo-7,8-dihydroguanosine 5'-triphosphate + H2O <=> Precursor Z + Diphosphate (R11372, EC 4.6.1.17). Catalysed by cyclic pyranopterin monophosphate synthase: AFL94_02050.
(3) Precursor Z <=> Molybdopterin. Precursor Z + 2 Thiocarboxy-[sulfur-carrier protein] <=> Molybdopterin + 2 Sulfur-carrier protein (R09395, EC 2.8.1.12). Catalysed by molybdopterin synthase catalytic subunit: AFL94_02070.
(4) Molybdopterin <=> Adenylated molybdopterin. Reaction R09726.
(5) Adenylated molybdopterin <=> Molybdoenzyme molybdenum cofactor. Adenylated molybdopterin + Molybdate <=> Molybdoenzyme molybdenum cofactor + AMP + H2O (R09735, EC 2.10.1.1). Catalysed by molybdopterin molybdotransferase: AFL94_02055, AFL94_02110.

## Reaction sequence 59 (genes listed for only part of it)
(1) Betaine <=> N,N-Dimethylglycine. Reaction R13016.
(2) N,N-Dimethylglycine <=> Sarcosine. Reaction R01564 or R01565 or R13028.
(3) Sarcosine <=> Glycine. Sarcosine + H2O + Oxygen <=> Glycine + Formaldehyde + Hydrogen peroxide (R00610, EC 1.5.3.1). Catalysed by sarcosine oxidase: AFL94_01155, AFL94_14960; sarcosine oxidase, subunit alpha: AFL94_16175; sarcosine oxidase, subunit beta: AFL94_16185; sarcosine oxidase, subunit delta: AFL94_16180; sarcosine oxidase, subunit gamma: AFL94_16170. Alternatively: Sarcosine + Tetrahydrofolate + Oxygen <=> Glycine + 5,10-Methylenetetrahydrofolate + Hydrogen peroxide (R12967, EC 1.5.3.24). Catalysed by sarcosine oxidase, subunit alpha: AFL94_16175; sarcosine oxidase, subunit beta: AFL94_16185; sarcosine oxidase, subunit delta: AFL94_16180; sarcosine oxidase, subunit gamma: AFL94_16170.
(4) Glycine <=> L-Serine. Reaction R00945 (AFL94_13470), as in step 1 of reaction sequence 25.
(5) L-Serine <=> Pyruvate. L-Serine <=> Pyruvate + Ammonia (R00220, EC 4.3.1.17, 4.3.1.19). Catalysed by L-serine dehydratase: AFL94_13465; threonine dehydratase: AFL94_03545.

## Reaction sequence 60
(1) Chorismate <=> Prephenate (R01715, EC 5.4.99.5). Catalysed by chorismate mutase: AFL94_11035.
(2) Prephenate <=> Phenylpyruvate. Prephenate <=> Phenylpyruvate + H2O + CO2 (R01373, EC 4.2.1.51). Catalysed by prephenate dehydratase: AFL94_00310.
(3) Phenylpyruvate <=> L-Phenylalanine. L-Phenylalanine + 2-Oxoglutarate <=> Phenylpyruvate + L-Glutamate (R00694, EC 2.6.1.1, 2.6.1.9). Catalysed by aspartate aminotransferase: AFL94_12200; histidinol-phosphate aminotransferase: AFL94_05270, AFL94_09450, AFL94_14710.

## Reaction sequence 61
(1) Chorismate <=> Prephenate. Reaction R01715 (AFL94_11035), as in step 1 of reaction sequence 60.
(2) Prephenate <=> 3-(4-Hydroxyphenyl)pyruvate. Prephenate + NAD+ <=> 3-(4-Hydroxyphenyl)pyruvate + CO2 + NADH + H+ (R01728, EC 1.3.1.12). Catalysed by prephenate dehydrogenase: AFL94_05605.
(3) 3-(4-Hydroxyphenyl)pyruvate <=> L-Tyrosine. L-Tyrosine + 2-Oxoglutarate <=> 3-(4-Hydroxyphenyl)pyruvate + L-Glutamate (R00734, EC 2.6.1.1, 2.6.1.9). Catalysed by aspartate aminotransferase: AFL94_12200; histidinol-phosphate aminotransferase: AFL94_05270, AFL94_09450, AFL94_14710.

## Reaction sequence 62 (genes listed for only part of it)
(1) L-Glutamate <=> 4-Aminobutanoate. Reaction R00261.
(2) 4-Aminobutanoate <=> Succinate semialdehyde. 4-Aminobutanoate + 2-Oxoglutarate <=> Succinate semialdehyde + L-Glutamate (R01648, EC 2.6.1.19). Catalysed by 4-aminobutyrate aminotransferase / (S)-3-amino-2-methylpropionate transaminase / 5-aminovalerate transaminase: AFL94_02775, AFL94_12405.
(3) Succinate semialdehyde <=> Succinate. Succinate semialdehyde + NAD+ + H2O <=> Succinate + NADH + H+ (R00713, EC 1.2.1.16). Catalysed by succinate-semialdehyde dehydrogenase / glutarate-semialdehyde dehydrogenase: AFL94_03725, AFL94_13640, AFL94_15570, AFL94_15620, AFL94_17530. Alternatively: Succinate semialdehyde + NADP+ + H2O <=> Succinate + NADPH + H+ (R00714, EC 1.2.1.16, 1.2.1.79). Catalysed by succinate-semialdehyde dehydrogenase / glutarate-semialdehyde dehydrogenase: AFL94_03725, AFL94_13640, AFL94_15570, AFL94_15620, AFL94_17530.

## Reaction sequence 63 (genes listed for only part of it)
(1) L-Methionine <=> S-Adenosyl-L-methionine. Orthophosphate + Diphosphate + S-Adenosyl-L-methionine <=> ATP + L-Methionine + H2O (R00177, EC 2.5.1.6). Catalysed by S-adenosylmethionine synthetase: AFL94_08585.
(2) S-Adenosyl-L-methionine <=> S-Adenosyl-L-homocysteine. S-Adenosyl-L-methionine + DNA cytosine <=> S-Adenosyl-L-homocysteine + 5-Methylcytosine in DNA (R04858, EC 2.1.1.37). Catalysed by DNA (cytosine-5)-methyltransferase 1: AFL94_08920, AFL94_15690.
(3) S-Adenosyl-L-homocysteine <=> L-Homocysteine. Reaction R00192.
(4) L-Serine + L-Homocysteine <=> L-Cystathionine. L-Serine + L-Homocysteine <=> L-Cystathionine + H2O (R01290, EC 4.2.1.22). Catalysed by cystathionine beta-synthase: AFL94_12370.

## Reaction sequence 64 (genes listed for only part of it)
(1) Sulfate <=> Adenylyl sulfate. ATP + Sulfate <=> Diphosphate + Adenylyl sulfate (R00529, EC 2.7.7.4). Catalysed by sulfate adenylyltransferase subunit 1: AFL94_09700; sulfate adenylyltransferase subunit 2: AFL94_09705.
(2) Adenylyl sulfate <=> 3'-Phosphoadenylyl sulfate. Reaction R00509.
(3) 3'-Phosphoadenylyl sulfate <=> Sulfite. Thioredoxin + 3'-Phosphoadenylyl sulfate <=> Thioredoxin disulfide + Sulfite + Adenosine 3',5'-bisphosphate (R02021, EC 1.8.4.8). Catalysed by phosphoadenosine phosphosulfate reductase: AFL94_09710.
(4) Sulfite <=> Hydrogen sulfide. Hydrogen sulfide + 6 Oxidized ferredoxin + 3 H2O <=> Sulfite + 6 Reduced ferredoxin + 6 H+ (R00859, EC 1.8.7.1). Catalysed by sulfite reductase (ferredoxin): AFL94_09715.

## Reaction sequence 65 (genes listed for only part of it)
(1) Nitrate <=> Nitrite. Reaction R00798 (AFL94_14745, AFL94_02145, narY, AFL94_14740, AFL94_02130), as in step 1 of reaction sequence 37.
(2) Nitrite <=> Nitric oxide. Nitric oxide + H2O + Ferricytochrome c <=> Nitrite + Ferrocytochrome c + H+ (R00783, EC 1.7.2.1). Catalysed by nitrite reductase (NO-forming): AFL94_11085. Alternatively: Nitric oxide + H2O + Oxidized azurin <=> Nitrite + Reduced azurin + H+ (R00785, EC 1.7.2.1). Catalysed by nitrite reductase (NO-forming): AFL94_11085.
(3) Nitric oxide <=> Nitrous oxide. Reaction R00294.
(4) Nitrous oxide <=> Nitrogen. Reaction R02804.

## Reaction sequence 66 (genes listed for only part of it)
(1) 3,4-Dihydroxyphenylacetate <=> 2-Hydroxy-5-carboxymethylmuconate semialdehyde. Reaction R03303.
(2) 2-Hydroxy-5-carboxymethylmuconate semialdehyde <=> 5-Carboxymethyl-2-hydroxymuconate. 2-Hydroxy-5-carboxymethylmuconate semialdehyde + NAD+ + H2O <=> 5-Carboxymethyl-2-hydroxymuconate + NADH + H+ (R04418, EC 1.2.1.60). Catalysed by 5-carboxymethyl-2-hydroxymuconic-semialdehyde dehydrogenase: AFL94_06485.
(3) 5-Carboxymethyl-2-hydroxymuconate <=> 5-Carboxy-2-oxohept-3-enedioate. Reaction R04379.
(4) 5-Carboxy-2-oxohept-3-enedioate <=> 2-Hydroxyhepta-2,4-dienedioate. 5-Carboxy-2-oxohept-3-enedioate <=> 2-Hydroxyhepta-2,4-dienedioate + CO2 (R04380, EC 4.1.1.68). Catalysed by 5-oxopent-3-ene-1,2,5-tricarboxylate decarboxylase / 2-hydroxyhepta-2,4-diene-1,7-dioate isomerase: AFL94_06495.
(5) 2-Hydroxyhepta-2,4-dienedioate <=> 2-Oxohept-3-enedioate. 2-Oxohept-3-enedioate <=> 2-Hydroxyhepta-2,4-dienedioate (R04134, EC 5.3.3.-). Catalysed by 5-oxopent-3-ene-1,2,5-tricarboxylate decarboxylase / 2-hydroxyhepta-2,4-diene-1,7-dioate isomerase: AFL94_06495.

## Reaction sequence 67 (genes listed for only part of it)
(1) Pyruvate <=> (R)-2-Methylmalate. Reaction R07399.
(2) (R)-2-Methylmalate <=> 2-Methylmaleate. (R)-2-Methylmalate <=> 2-Methylmaleate + H2O (R03896, EC 4.2.1.35). Catalysed by 3-isopropylmalate/(R)-2-methylmalate dehydratase large subunit: AFL94_07275; 3-isopropylmalate/(R)-2-methylmalate dehydratase small subunit: AFL94_07280.
(3) 2-Methylmaleate <=> D-erythro-3-Methylmalate. 2-Methylmaleate + H2O <=> D-erythro-3-Methylmalate (R03898, EC 4.2.1.35). Catalysed by 3-isopropylmalate/(R)-2-methylmalate dehydratase large subunit: AFL94_07275; 3-isopropylmalate/(R)-2-methylmalate dehydratase small subunit: AFL94_07280.
(4) D-erythro-3-Methylmalate <=> 2-Oxobutanoate. 2-Oxobutanoate + CO2 + NADH + H+ <=> D-erythro-3-Methylmalate + NAD+ (R00994, EC 1.1.1.85). Catalysed by 3-isopropylmalate dehydrogenase: AFL94_07210.

## Reaction sequence 68 (genes listed for only part of it)
(1) L-Methionine <=> S-Adenosyl-L-methionine. Reaction R00177 (AFL94_08585), as in step 1 of reaction sequence 63.
(2) S-Adenosyl-L-methionine <=> S-Adenosyl-L-homocysteine. Reaction R10404.
(3) S-Adenosyl-L-homocysteine <=> S-Ribosyl-L-homocysteine. S-Adenosyl-L-homocysteine + H2O <=> S-Ribosyl-L-homocysteine + Adenine (R00194, EC 3.2.2.9). Catalysed by adenosylhomocysteine nucleosidase: AFL94_05035.
(4) S-Ribosyl-L-homocysteine <=> L-Homocysteine. S-Ribosyl-L-homocysteine <=> (S)-4,5-Dihydroxypentane-2,3-dione + L-Homocysteine (R01291, EC 4.4.1.21). Catalysed by S-ribosylhomocysteine lyase: AFL94_05040.
(5) L-Homocysteine <=> L-Cystathionine. Reaction R10305.
(6) L-Cystathionine <=> L-Cysteine. Reaction R01001.

## Reaction sequence 69 (genes listed for only part of it)
(1) Glycine + NAD+ <=> ADP-5-ethyl-4-methylthiazole-2-carboxylate. Reaction R12026.
(2) ADP-5-ethyl-4-methylthiazole-2-carboxylate <=> 2-(2-Carboxy-4-methylthiazol-5-yl)ethyl phosphate. Reaction R10711.
(3) New starting compound: Aminoimidazole ribotide <=> 4-Amino-2-methyl-5-(phosphooxymethyl)pyrimidine. Reaction R03472.
(4) 4-Amino-2-methyl-5-(phosphooxymethyl)pyrimidine <=> 4-Amino-5-hydroxymethyl-2-methylpyrimidine diphosphate. Reaction R04509 (AFL94_00240), as in step 3 of reaction sequence 33.
(5) 4-Amino-5-hydroxymethyl-2-methylpyrimidine diphosphate + 2-(2-Carboxy-4-methylthiazol-5-yl)ethyl phosphate <=> Thiamin monophosphate. 4-Amino-5-hydroxymethyl-2-methylpyrimidine diphosphate + 2-(2-Carboxy-4-methylthiazol-5-yl)ethyl phosphate <=> Thiamin monophosphate + Diphosphate + CO2 (R10712, EC 2.5.1.3). Catalysed by thiamine-phosphate pyrophosphorylase: AFL94_00245.
(6) Thiamin monophosphate <=> Thiamin diphosphate. ATP + Thiamin monophosphate <=> ADP + Thiamin diphosphate (R00617, EC 2.7.4.16). Catalysed by thiamine-monophosphate kinase: AFL94_07265.

## Further reactions
- Acetoacetyl-[acp] <=> (3R)-3-Hydroxybutanoyl-[acyl-carrier protein]. (3R)-3-Hydroxybutanoyl-[acyl-carrier protein] + NADP+ <=> Acetoacetyl-[acp] + NADPH + H+ (R04533, EC 1.1.1.100). Catalysed by 3-oxoacyl-[acyl-carrier protein] reductase: fabG (AFL94_01450), AFL94_07985, AFL94_08110, AFL94_16415.
- Butyryl-[acp] + Malonyl-[acyl-carrier protein] <=> 3-Oxohexanoyl-[acp]. Butyryl-[acp] + Malonyl-[acyl-carrier protein] <=> 3-Oxohexanoyl-[acp] + CO2 + Acyl-carrier protein (R04952, EC 2.3.1.179). Catalysed by 3-oxoacyl-[acyl-carrier-protein] synthase II: AFL94_07830.
- 3-Oxohexanoyl-[acp] <=> (3R)-3-Hydroxyhexanoyl-[acyl-carrier protein]. (3R)-3-Hydroxyhexanoyl-[acyl-carrier protein] + NADP+ <=> 3-Oxohexanoyl-[acp] + NADPH + H+ (R04953, EC 1.1.1.100). Catalysed by 3-oxoacyl-[acyl-carrier protein] reductase: fabG, AFL94_07985, AFL94_08110, AFL94_16415.
- Hexanoyl-[acp] + Malonyl-[acyl-carrier protein] <=> 3-Oxooctanoyl-[acp]. Hexanoyl-[acp] + Malonyl-[acyl-carrier protein] <=> 3-Oxooctanoyl-[acp] + CO2 + Acyl-carrier protein (R04957, EC 2.3.1.179). Catalysed by 3-oxoacyl-[acyl-carrier-protein] synthase II: AFL94_07830.
- 3-Oxooctanoyl-[acp] <=> (3R)-3-Hydroxyoctanoyl-[acyl-carrier protein]. (3R)-3-Hydroxyoctanoyl-[acyl-carrier protein] + NADP+ <=> 3-Oxooctanoyl-[acp] + NADPH + H+ (R04536, EC 1.1.1.100). Catalysed by 3-oxoacyl-[acyl-carrier protein] reductase: fabG, AFL94_07985, AFL94_08110, AFL94_16415.
- Octanoyl-[acp] + Malonyl-[acyl-carrier protein] <=> 3-Oxodecanoyl-[acp]. Octanoyl-[acp] + Malonyl-[acyl-carrier protein] <=> 3-Oxodecanoyl-[acp] + CO2 + Acyl-carrier protein (R04960, EC 2.3.1.179). Catalysed by 3-oxoacyl-[acyl-carrier-protein] synthase II: AFL94_07830.
- 3-Oxodecanoyl-[acp] <=> (3R)-3-Hydroxydecanoyl-[acyl-carrier protein]. (3R)-3-Hydroxydecanoyl-[acyl-carrier protein] + NADP+ <=> 3-Oxodecanoyl-[acp] + NADPH (R04534, EC 1.1.1.100). Catalysed by 3-oxoacyl-[acyl-carrier protein] reductase: fabG, AFL94_07985, AFL94_08110, AFL94_16415.
- Decanoyl-[acp] + Malonyl-[acyl-carrier protein] <=> 3-Oxododecanoyl-[acp]. Decanoyl-[acp] + Malonyl-[acyl-carrier protein] <=> 3-Oxododecanoyl-[acp] + CO2 + Acyl-carrier protein (R04963, EC 2.3.1.179). Catalysed by 3-oxoacyl-[acyl-carrier-protein] synthase II: AFL94_07830.
- 3-Oxododecanoyl-[acp] <=> (3R)-3-Hydroxydodecanoyl-[acyl-carrier protein]. (3R)-3-Hydroxydodecanoyl-[acyl-carrier protein] + NADP+ <=> 3-Oxododecanoyl-[acp] + NADPH + H+ (R04964, EC 1.1.1.100). Catalysed by 3-oxoacyl-[acyl-carrier protein] reductase: fabG, AFL94_07985, AFL94_08110, AFL94_16415.
- Dodecanoyl-[acyl-carrier protein] + Malonyl-[acyl-carrier protein] <=> 3-Oxotetradecanoyl-[acp]. Dodecanoyl-[acyl-carrier protein] + Malonyl-[acyl-carrier protein] <=> 3-Oxotetradecanoyl-[acp] + CO2 + Acyl-carrier protein (R04726, EC 2.3.1.179). Catalysed by 3-oxoacyl-[acyl-carrier-protein] synthase II: AFL94_07830.
- 3-Oxotetradecanoyl-[acp] <=> (3R)-3-Hydroxytetradecanoyl-[acyl-carrier protein]. (3R)-3-Hydroxytetradecanoyl-[acyl-carrier protein] + NADP+ <=> 3-Oxotetradecanoyl-[acp] + NADPH + H+ (R04566, EC 1.1.1.100). Catalysed by 3-oxoacyl-[acyl-carrier protein] reductase: fabG, AFL94_07985, AFL94_08110, AFL94_16415.
- Tetradecanoyl-[acp] + Malonyl-[acyl-carrier protein] <=> 3-Oxohexadecanoyl-[acp]. Tetradecanoyl-[acp] + Malonyl-[acyl-carrier protein] <=> 3-Oxohexadecanoyl-[acp] + CO2 + Acyl-carrier protein (R04968, EC 2.3.1.179). Catalysed by 3-oxoacyl-[acyl-carrier-protein] synthase II: AFL94_07830.
- 3-Oxohexadecanoyl-[acp] <=> (3R)-3-Hydroxypalmitoyl-[acyl-carrier protein]. (3R)-3-Hydroxypalmitoyl-[acyl-carrier protein] + NADP+ <=> 3-Oxohexadecanoyl-[acp] + NADPH + H+ (R04543, EC 1.1.1.100). Catalysed by 3-oxoacyl-[acyl-carrier protein] reductase: fabG, AFL94_07985, AFL94_08110, AFL94_16415.
- Propanoyl-CoA <=> (S)-Methylmalonyl-CoA. ATP + Propanoyl-CoA + HCO3- <=> ADP + Orthophosphate + (S)-Methylmalonyl-CoA (R01859, EC 6.4.1.3). Catalysed by acetyl-CoA/propionyl-CoA/long-chain acyl-CoA carboxylase, biotin carboxylase, biotin carboxyl carrier protein: AFL94_03080, AFL94_03910; propionyl-CoA/long-chain acyl-CoA carboxylase carboxyl transferase subunit: AFL94_03985.
- Catechol <=> 2-Hydroxymuconate semialdehyde. Catechol + Oxygen <=> 2-Hydroxymuconate semialdehyde (R00816, EC 1.13.11.2). Catalysed by catechol 2,3-dioxygenase: AFL94_07490.
- 4-Methylcatechol <=> 2-Hydroxy-5-methyl-cis,cis-muconic semialdehyde. 4-Methylcatechol + Oxygen <=> 2-Hydroxy-5-methyl-cis,cis-muconic semialdehyde (R05295, EC 1.13.11.2). Catalysed by catechol 2,3-dioxygenase: AFL94_07490.
- OPC8-CoA <=> trans-2-Enoyl-OPC8-CoA. OPC8-CoA + FAD <=> trans-2-Enoyl-OPC8-CoA + FADH2 (R07888, EC 1.3.3.6). Catalysed by acyl-CoA oxidase: AFL94_08095.

Name of this pathway: Metabolic pathways - Arthrobacter sp. 'calajunan' LS16
KEGG pathway arl01100
